Pyrimidine metabolism in Thermanaerovibrio acidaminovorans (strain ATCC 49978 / DSM 6589 / Su883)
Subsystem of Path2Models BMID000000141384, a genome-scale metabolic model of Thermanaerovibrio acidaminovorans (strain ATCC 49978 / DSM 6589 / Su883). It holds 81 reactions and 57 genes.
The model assigns no subsystems; reactions are grouped by the KEGG pathway of their KEGG reaction, so a group may be only a fragment of its pathway. Arrows are two-way because the pipeline did not curate directions.

1. ATP:UMP phosphotransferase (MNXR56029_i), EC 2.7.4.14, 2.7.4.22, 2.7.4.25, 2.7.4.4
   UDP + ADP ⇌ ATP + UMP(2-)  (intracellular)
   Genes: Taci_0744 or Taci_0780 or MetaCyc_GH4K_449_MONOMER or MetaCyc_GH4K_789_MONOMER or MetaCyc_GH4K_752_MONOMER

2. UMP:diphosphate phospho-alpha-D-ribosyltransferase (MNXR56037_i), EC 2.4.2.9
   uracil + 5-phosphoribosyl diphosphate ⇌ diphosphate(3-) + UMP(2-)  (intracellular)
   Genes: Taci_0942 or Taci_1093 or MetaCyc_GH4K_970_MONOMER or MetaCyc_GH4K_1132_MONOMER

3. Orotidine-5'-phosphate:diphosphate phospho-alpha-D-ribosyl-transferase (MNXR55810_i), EC 2.4.2.10
   orotate + 5-phosphoribosyl diphosphate ⇌ diphosphate(3-) + orotidine 5'-phosphate(3-)  (intracellular)
   Genes: Taci_1087 or MetaCyc_GH4K_1126_MONOMER

4. orotidine-5'-phosphate carboxy-lyase (UMP-forming) (MNXR3967_i), EC 4.1.1.23
   H(+) + orotidine 5'-phosphate(3-) ⇌ CO(2) + UMP(2-)  (intracellular)
   Genes: Taci_1088 or MetaCyc_GH4K_1127_MONOMER

5. N-Carbamoyl-beta-alanine amidohydrolase (MNXR5290_i), EC 3.5.1.6
   2 H(+) + H2O + N-carbamoyl-beta-alaninate ⇌ CO(2) + beta-alanine zwitterion + NH4(+)  (intracellular)
   Genes: MetaCyc_GH4K_408_MONOMER

6. UTP:ammonia ligase (ADP-forming) (MNXR1317_i), EC 6.3.4.2
   2 H(+) + CTP(3-) + ADP + phosphate ⇌ UTP (3-) + NH4(+) + ATP  (intracellular)
   Genes: Taci_1250

7. Cytidine aminohydrolase (MNXR1374_i), EC 3.5.4.5
   H(+) + H2O + cytidine ⇌ NH4(+) + uridine  (intracellular)
   Genes: Taci_1065 or MetaCyc_GH4K_1101_MONOMER

8. dCMP aminohydrolase (MNXR1461_i), EC 3.5.4.12, 3.5.4.14
   H(+) + H2O + dCMP(2-) ⇌ NH4(+) + dUMP  (intracellular)
   Genes: Taci_1570

9. 5,10-methylenetetrahydrofolate,NADPH:dUMP C-methyltransferase (MNXR16754_i), EC 2.1.1.148
   H(+) + (6R)-5,10-methylenetetrahydrofolate + dUMP + NADPH ⇌ dTMP + NADP(+) + (6S)-5,6,7,8-tetrahydrofolate  (intracellular)
   Genes: Taci_0819 or MetaCyc_GH4K_832_MONOMER

10. ATP:dTMP phosphotransferase (MNXR55303_i), EC 2.7.4.12, 2.7.4.9
   dTDP + ADP ⇌ dTMP + ATP  (intracellular)
   Genes: Taci_1020 or MetaCyc_GH4K_1050_MONOMER

11. Thymidylate 5'-phosphohydrolase (MNXR3878_i), EC 3.1.3.35, 3.1.3.5
   H2O + dTMP ⇌ thymidine + phosphate  (intracellular)
   Genes: Taci_0441 or Taci_0752

12. ATP:thymidine 5'-phosphotransferase (MNXR5091_i), EC 2.7.1.21
   H(+) + dTMP + ADP ⇌ ATP + thymidine  (intracellular)

13. thymidine:phosphate deoxy-alpha-D-ribosyltransferase (MNXR5093_i), EC 2.4.2.2, 2.4.2.4
   thymidine + phosphate ⇌ thymine + 2-deoxy-alpha-D-ribose 1-phosphate(2-)  (intracellular)
   Genes: MetaCyc_GH4K_1052_MONOMER

14. deoxyuridine:orthophosphate 2-deoxy-D-ribosyltransferase (MNXR1813_i), EC 2.4.2.1, 2.4.2.2, 2.4.2.23, 2.4.2.4
   2'-deoxyuridine + phosphate ⇌ uracil + 2-deoxy-alpha-D-ribose 1-phosphate(2-)  (intracellular)
   Genes: Taci_1022

15. Cytosine aminohydrolase (MNXR1306_i), EC 3.5.4.1
   H(+) + H2O + cytosine ⇌ NH4(+) + uracil  (intracellular)

16. Deoxycytidine aminohydrolase (MNXR1478_i), EC 3.5.4.14, 3.5.4.5
   H(+) + H2O + 2'-deoxycytidine ⇌ NH4(+) + 2'-deoxyuridine  (intracellular)
   Genes: Taci_1065

17. dCTP aminohydrolase (MNXR1475_i), EC 3.5.4.13, 3.5.4.14
   H(+) + H2O + dCTP(3-) ⇌ NH4(+) + dUTP(3-)  (intracellular)
   Genes: MetaCyc_GH4K_724_MONOMER

18. dUTP:uridine 5'-phosphotransferase (MNXR59355_i), EC 2.7.1.48
   2 H(+) + dUDP + UMP(2-) ⇌ uridine + dUTP(3-)  (intracellular)
   Genes: Taci_1361

19. dUTP:cytidine 5'-phosphotransferase (MNXR59360_i), EC 2.7.1.48
   2 H(+) + CMP + dUDP ⇌ cytidine + dUTP(3-)  (intracellular)
   Genes: Taci_1361

20. ATP:cytidine 5'-phosphotransferase (MNXR1376_i), EC 2.7.1.-, 2.7.1.48, 2.7.1.76
   H(+) + CMP + ADP ⇌ ATP + cytidine  (intracellular)
   Genes: Taci_1361

21. UTP:cytidine 5'-phosphotransferase (MNXR59163_i), EC 2.7.1.48
   2 H(+) + UDP + CMP ⇌ UTP (3-) + cytidine  (intracellular)
   Genes: Taci_1361

22. GTP:cytidine 5'-phosphotransferase (MNXR55181_i), EC 2.7.1.-, 2.7.1.48
   H(+) + cytidine + GTP ⇌ H(+) + GDP(2-) + CMP  (intracellular)
   Genes: Taci_1361

23. GTP:uridine 5'-phosphotransferase (MNXR56043_i), EC 2.7.1.48
   H(+) + uridine + GTP ⇌ H(+) + GDP(2-) + UMP(2-)  (intracellular)
   Genes: Taci_1361

24. ATP:uridine 5'-phosphotransferase (MNXR5306_i), EC 2.7.1.48
   H(+) + ADP + UMP(2-) ⇌ uridine + ATP  (intracellular)
   Genes: Taci_1361

25. UTP:uridine 5'-phosphotransferase (MNXR59210_i), EC 2.7.1.48
   2 H(+) + UDP + UMP(2-) ⇌ UTP (3-) + uridine  (intracellular)
   Genes: Taci_1361

26. ITP:uridine 5'-phosphotransferase (MNXR56044_i), EC 2.7.1.48
   2 H(+) + UMP(2-) + IDP ⇌ uridine + ITP(3-)  (intracellular)
   Genes: Taci_1361

27. ITP:cytidine 5'-phosphotransferase (MNXR59209_i), EC 2.7.1.48
   2 H(+) + CMP + IDP ⇌ cytidine + ITP(3-)  (intracellular)
   Genes: Taci_1361

28. dATP:cytidine 5'-phosphotransferase (MNXR59265_i), EC 2.7.1.48
   H(+) + CMP + dADP ⇌ dATP + cytidine  (intracellular)
   Genes: Taci_1361

29. dGTP:cytidine 5'-phosphotransferase (MNXR59318_i), EC 2.7.1.48
   2 H(+) + CMP + dGDP ⇌ cytidine + dGTP(3-)  (intracellular)
   Genes: Taci_1361

30. dTTP:cytidine 5'-phosphotransferase (MNXR59319_i), EC 2.7.1.48
   2 H(+) + dTDP + CMP ⇌ cytidine + dTTP(3-)  (intracellular)
   Genes: Taci_1361

31. dCTP:cytidine 5'-phosphotransferase (MNXR59359_i), EC 2.7.1.48
   2 H(+) + CMP + dCDP ⇌ cytidine + dCTP(3-)  (intracellular)
   Genes: Taci_1361

32. Cytidine-5'-monophosphate phosphohydrolase (MNXR3877_i), EC 3.1.3.1, 3.1.3.2, 3.1.3.5
   H2O + CMP ⇌ cytidine + phosphate  (intracellular)
   Genes: Taci_0441 or Taci_0752

33. Cytidine:orthophosphate alpha-D-ribosyltransferase (MNXR4547_i), EC 2.4.2.2
   cytidine + phosphate ⇌ alpha-D-ribose 1-phosphate(2-) + cytosine  (intracellular)
   Genes: Taci_1021 or Taci_0564

34. Cytidine ribohydrolase (MNXR57736_i), EC 3.2.2.1, 3.2.2.3, 3.2.2.8
   H2O + cytidine ⇌ beta-D-ribose + cytosine  (intracellular)
   Genes: Taci_0564 or Taci_1021

35. Uridine:phosphate alpha-D-ribosyltransferase (MNXR4548_i), EC 2.4.2.2, 2.4.2.3
   uridine + phosphate ⇌ uracil + alpha-D-ribose 1-phosphate(2-)  (intracellular)

36. 5,6-Dihydrouracil:NADP+ oxidoreductase (MNXR1810_i), EC 1.3.1.1, 1.3.1.2
   H(+) + uracil + NADPH ⇌ NADP(+) + 5,6-dihydrouracil  (intracellular)

37. 5,6-Dihydrouracil amidohydrolase (MNXR1580_i), EC 3.5.2.2
   H2O + 5,6-dihydrouracil ⇌ H(+) + N-carbamoyl-beta-alaninate  (intracellular)
   Genes: Taci_0430 or MetaCyc_GH4K_430_MONOMER

38. NADPH:oxidized-thioredoxin oxidoreductase (MNXR5117_i), EC 1.6.4.5, 1.8.1.9
   H(+) + thioredoxin disulfide + NADPH ⇌ thioredoxin + NADP(+)  (intracellular)
   Genes: Taci_0823 or MetaCyc_GH4K_836_MONOMER

39. 5,6-Dihydrothymine:NADP+ oxidoreductase (MNXR1811_i), EC 1.3.1.2
   H(+) + thymine + NADPH ⇌ NADP(+) + 5,6-dihydrothymine  (intracellular)

40. 5,6-Dihydrothymine amidohydrolase (MNXR55230_i), EC 3.5.2.2
   H2O + 5,6-dihydrothymine ⇌ H(+) + 3-ureido-isobutyrate  (intracellular)
   Genes: Taci_0430 or MetaCyc_GH4K_430_MONOMER

41. 2'-Deoxyuridine 5'-triphosphate:oxydized-thioredoxin 2'-oxidoreductase (MNXR4651_i), EC 1.17.4.2
   thioredoxin disulfide + H2O + dUTP(3-) ⇌ UTP (3-) + thioredoxin  (intracellular)
   Genes: Taci_0633

42. 2'-Deoxyuridine 5'-triphosphate:oxydized-thioredoxin 2'-oxidoreductase (MNXR4649_i), EC 1.17.4.2
   thioredoxin + CTP(3-) ⇌ thioredoxin disulfide + H2O + dCTP(3-)  (intracellular)
   Genes: Taci_0633

43. dCTP:uridine 5'-phosphotransferase (MNXR59354_i), EC 2.7.1.48
   2 H(+) + dCDP + UMP(2-) ⇌ uridine + dCTP(3-)  (intracellular)
   Genes: Taci_1361

44. Deoxycytidine triphosphate:DNA deoxynucleotidyltransferase (DNA-directed) (MNXR14584_i), EC 2.7.7.7
   diphosphate(3-) + DNA ⇌ dCTP(3-) + DNA  (intracellular)
   Genes: Taci_0002 or Taci_0699 or Taci_0830 or Taci_0831 or Taci_1079 or Taci_1746

45. ATP:dCDP phosphotransferase (MNXR55764_i), EC 2.7.4.6
   H(+) + ATP + dCDP ⇌ dCTP(3-) + ADP  (intracellular)

46. deoxythymidine triphosphate:DNA deoxynucleotidyltransferase (DNA-directed) (MNXR14585_i), EC 2.7.7.7
   diphosphate(3-) + DNA ⇌ dTTP(3-) + DNA  (intracellular)
   Genes: Taci_0002 or Taci_0699 or Taci_0830 or Taci_0831 or Taci_1079 or Taci_1746

47. dTTP:uridine 5'-phosphotransferase (MNXR59320_i), EC 2.7.1.48
   2 H(+) + dTDP + UMP(2-) ⇌ uridine + dTTP(3-)  (intracellular)
   Genes: Taci_1361

48. ATP:dTDP phosphotransferase (MNXR55761_i), EC 2.7.4.6
   H(+) + dTDP + ATP ⇌ dTTP(3-) + ADP  (intracellular)

49. dATP:uridine 5'-phosphotransferase (MNXR59266_i), EC 2.7.1.48
   H(+) + dADP + UMP(2-) ⇌ dATP + uridine  (intracellular)
   Genes: Taci_1361

50. dGTP:uridine 5'-phosphotransferase (MNXR59295_i), EC 2.7.1.48
   2 H(+) + dGDP + UMP(2-) ⇌ uridine + dGTP(3-)  (intracellular)
   Genes: Taci_1361

51. Uridine 5'-monophosphate phosphohydrolase (MNXR3875_i), EC 3.1.3.1, 3.1.3.2, 3.1.3.25, 3.1.3.31, 3.1.3.5, 3.1.4.16
   H2O + UMP(2-) ⇌ uridine + phosphate  (intracellular)
   Genes: Taci_0441 or Taci_0752

52. 2'-Deoxycytidine diphosphate:oxidized-thioredoxin 2'-oxidoreductase (MNXR55890_i), EC 1.17.4.1
   thioredoxin + CDP ⇌ thioredoxin disulfide + H2O + dCDP  (intracellular)

53. ATP:dCMP phosphotransferase (MNXR55188_i), EC 2.7.4.14, 2.7.4.25, 2.7.4.-
   dCDP + ADP ⇌ dCMP(2-) + ATP  (intracellular)
   Genes: Taci_0780 or MetaCyc_GH4K_789_MONOMER

54. 2'-Deoxycytidine 5'-monophosphate phosphohydrolase (MNXR3876_i), EC 3.1.3.-, 3.1.3.5
   H2O + dCMP(2-) ⇌ 2'-deoxycytidine + phosphate  (intracellular)
   Genes: Taci_0441 or Taci_0752

55. dCDP nucleotidohydrolase (MNXR55753_i), EC 3.6.1.12, 3.6.1.15, 3.6.1.19, 3.6.1.6, 3.6.1.9
   H2O + dCDP ⇌ H(+) + dCMP(2-) + phosphate  (intracellular)
   Genes: Taci_0780

56. 2'-Deoxyuridine 5'-diphosphate:oxidized-thioredoxin 2'-oxidoreductase (MNXR55892_i), EC 1.17.4.1
   thioredoxin + UDP ⇌ thioredoxin disulfide + H2O + dUDP  (intracellular)

57. ATP:dUMP phosphotransferase (MNXR56041_i), EC 2.7.4.14, 2.7.4.22, 2.7.4.25, 2.7.4.4, 2.7.4.9, 2.7.4.-
   dUDP + ADP ⇌ dUMP + ATP  (intracellular)
   Genes: Taci_1020

58. dUTP nucleotidohydrolase (MNXR1816_i), EC 3.6.1.19, 3.6.1.23
   H2O + dUTP(3-) ⇌ H(+) + diphosphate(3-) + dUMP  (intracellular)
   Genes: Taci_0720 or Taci_1531 or MetaCyc_GH4K_724_MONOMER

59. 5,10-Methylenetetrahydrofolate:dUMP C-methyltransferase (MNXR5095_i), EC 2.1.1.45
   (6R)-5,10-methylenetetrahydrofolate + dUMP ⇌ dTMP + dihydrofolate(2-)  (intracellular)

60. UTP:RNA uridylyltransferase (MNXR59158_i), EC 2.7.7.48, 2.7.7.52, 2.7.7.6
   diphosphate(3-) + A 3'-phosphopolynucleotide ⇌ UTP (3-) + A 3'-phosphopolynucleotide  (intracellular)
   Genes: Taci_1155 or Taci_1191 or Taci_1192

61. polyribonucleotide:phosphate uridylyltransferase (MNXR59153_i), EC 2.7.7.8
   UDP + A 3'-phosphopolynucleotide ⇌ A 3'-phosphopolynucleotide + phosphate  (intracellular)
   Genes: Taci_0719

62. CTP:RNA cytidylyltransferase (DNA-directed) (MNXR59157_i), EC 2.7.7.48, 2.7.7.6
   A 3'-phosphopolynucleotide + CTP(3-) ⇌ diphosphate(3-) + A 3'-phosphopolynucleotide  (intracellular)
   Genes: Taci_1155 or Taci_1191 or Taci_1192

63. polyribonucleotide:phosphate cytidylyltransferase (MNXR59155_i), EC 2.7.7.8
   CDP + A 3'-phosphopolynucleotide ⇌ A 3'-phosphopolynucleotide + phosphate  (intracellular)
   Genes: Taci_0719

64. Uridine triphosphate pyrophosphohydrolase (MNXR3903_i), EC 3.1.3.31, 3.1.4.1, 3.6.1.19, 3.6.1.23, 3.6.1.8, 3.6.1.9
   H(+) + diphosphate(3-) + UMP(2-) ⇌ UTP (3-) + H2O  (intracellular)
   Genes: Taci_1071 or Taci_1531

65. UTP:L-glutamine amido-ligase (ADP-forming) (MNXR32700_i), EC 6.3.4.2
   2 H(+) + CTP(3-) + ADP + L-glutamate + phosphate ⇌ UTP (3-) + H2O + ATP + L-glutamine zwitterion  (intracellular)
   Genes: Taci_1250 or MetaCyc_GH4K_1290_MONOMER

66. hydrogen-carbonate:L-glutamine amido-ligase (ADP-forming, carbamate-phosphorylating) (MNXR33037_i), EC 6.3.5.5
   H2O + 2 ATP + L-glutamine zwitterion + bicarbonate ⇌ 2 H(+) + carbamoyl phosphate(2-) + 2 ADP + L-glutamate + phosphate  (intracellular)
   Genes: Taci_1504 or MetaCyc_GH4K_1558_MONOMER

67. carbamoyl-phosphate:L-aspartate carbamoyltransferase (MNXR856_i), EC 2.1.3.2
   H(+) + N-carbamoyl-L-aspartate(2-) + phosphate ⇌ carbamoyl phosphate(2-) + L-aspartate(1-)  (intracellular)
   Genes: Taci_1092 or MetaCyc_GH4K_1131_MONOMER

68. ATP:UDP phosphotransferase (MNXR55759_i), EC 2.7.4.6
   H(+) + UDP + ATP ⇌ UTP (3-) + ADP  (intracellular)

69. UTP phosphohydrolase (MNXR55756_i), EC 3.1.3.31, 3.1.3.8, 3.6.1.15, 3.6.1.28, 3.6.1.3, 3.6.1.39, 3.6.1.5, 3.6.1.6, 3.6.1.9, 3.6.3.44, 3.6.4.1, 3.6.4.12, 3.6.4.13, 3.6.4.2, 3.6.4.8, 3.6.4.9
   H(+) + H(+) + UDP + phosphate ⇌ UTP (3-) + H2O  (intracellular)

70. CTP diphosphohydrolase (diphosphate-forming) (MNXR3899_i), EC 3.6.1.-, 3.6.1.19, 3.6.1.8
   H2O + CTP(3-) ⇌ H(+) + diphosphate(3-) + CMP  (intracellular)
   Genes: Taci_1071

71. ATP:dUDP phosphotransferase (MNXR55763_i), EC 2.7.4.6
   H(+) + ATP + dUDP ⇌ dUTP(3-) + ADP  (intracellular)

72. UDP-glucose glucophosphohydrolase (MNXR39729_i), EC 3.6.1.45, 3.6.1.8, 3.6.1.9
   H2O + UDP-D-glucose(2-) ⇌ 2 H(+) + UMP(2-) + alpha-D-glucose 1-phosphate(2-)  (intracellular)
   Genes: Taci_1071

73. UDP phosphohydrolase (MNXR55754_i), EC 3.1.3.31, 3.6.1.15, 3.6.1.22, 3.6.1.42, 3.6.1.5, 3.6.1.6, 3.6.1.9, 3.6.4.9
   UDP + H2O ⇌ H(+) + UMP(2-) + phosphate  (intracellular)

74. (S)-dihydroorotate:fumarate oxidoreductase (MNXR9364_i), EC 1.3.98.1
   orotate + succinate(2-) ⇌ (S)-dihydroorotate + fumarate(2-)  (intracellular)
   Genes: Taci_1089 or MetaCyc_GH4K_1128_MONOMER

75. (S)-dihydroorotate amidohydrolase (MNXR1576_i), EC 3.5.2.3
   H2O + (S)-dihydroorotate ⇌ H(+) + N-carbamoyl-L-aspartate(2-)  (intracellular)
   Genes: Taci_1091 or MetaCyc_GH4K_1130_MONOMER

76. (S)-dihydroorotate:quinone oxidoreductase (MNXR59294_i), EC 1.3.5.2
   orotate + a quinol ⇌ a quinone + (S)-dihydroorotate  (intracellular)
   Genes: Taci_1089

77. (S)-dihydroorotate:NAD+ oxidoreductase (MNXR5700_i), EC 1.3.1.14, 1.3.3.2, 1.3.99.11
   H(+) + NADH(2-) + orotate ⇌ (S)-dihydroorotate + NAD(+)  (intracellular)
   Genes: Taci_1089 or MetaCyc_GH4K_1128_MONOMER

78. ATP:CMP phosphotransferase (MNXR55182_i), EC 2.7.4.14, 2.7.4.25, 2.7.4.3
   CDP + ADP ⇌ ATP + CMP  (intracellular)
   Genes: Taci_0780 or MetaCyc_GH4K_789_MONOMER

79. ATP:CDP phosphotransferase (MNXR55760_i), EC 2.7.4.3, 2.7.4.6
   H(+) + CDP + ATP ⇌ CTP(3-) + ADP  (intracellular)

80. CTP phosphohydrolase (MNXR55788_i), EC 3.1.3.2, 3.1.3.8, 3.1.4.16, 3.1.4.37, 3.6.1.15, 3.6.1.28, 3.6.1.3, 3.6.1.5, 3.6.1.6, 3.6.1.9, 3.6.3.44, 3.6.4.1, 3.6.4.12, 3.6.4.13, 3.6.4.2, 3.6.4.8, 3.6.4.9
   H2O + CTP(3-) ⇌ H(+) + CDP + phosphate  (intracellular)

81. CDP phosphohydrolase (MNXR59079_i), EC 3.1.3.2, 3.1.3.31, 3.1.4.16, 3.1.4.37, 3.6.1.15, 3.6.1.5, 3.6.1.6, 3.6.1.9, 3.6.4.9
   H2O + CDP ⇌ H(+) + CMP + phosphate  (intracellular)

Genes: Taci_0744, Taci_0780, MetaCyc_GH4K_449_MONOMER, MetaCyc_GH4K_789_MONOMER, MetaCyc_GH4K_752_MONOMER, Taci_0819, MetaCyc_GH4K_832_MONOMER, Taci_1504, MetaCyc_GH4K_1558_MONOMER, Taci_1092, MetaCyc_GH4K_1131_MONOMER, Taci_1091, MetaCyc_GH4K_1130_MONOMER, Taci_1089, MetaCyc_GH4K_1128_MONOMER, Taci_1087, MetaCyc_GH4K_1126_MONOMER, Taci_0719, Taci_1155, Taci_1191, Taci_1192, Taci_1250, MetaCyc_GH4K_1290_MONOMER, Taci_0942, Taci_1093, MetaCyc_GH4K_970_MONOMER, MetaCyc_GH4K_1132_MONOMER, Taci_1361, Taci_0441, Taci_0752, Taci_0430, MetaCyc_GH4K_430_MONOMER, Taci_1065, MetaCyc_GH4K_1101_MONOMER, Taci_1021, Taci_0564, Taci_0823, MetaCyc_GH4K_836_MONOMER, Taci_0633, Taci_0002, Taci_0699, Taci_0830, Taci_0831, Taci_1079, Taci_1746, Taci_1570, Taci_0720, Taci_1531, MetaCyc_GH4K_724_MONOMER, Taci_1020, Taci_1022, MetaCyc_GH4K_1050_MONOMER, Taci_1088, MetaCyc_GH4K_1127_MONOMER, Taci_1071, MetaCyc_GH4K_408_MONOMER, MetaCyc_GH4K_1052_MONOMER